Pyrimidine catabolism in Salmonella enterica subsp enterica serovar Mbandaka str 2009K 0807
Subsystem of AGORA2 Salmonella enterica subsp enterica serovar Mbandaka str 2009K 0807, a genome-scale metabolic model of Salmonella enterica subsp enterica serovar Mbandaka str 2009K 0807, version 2.01. It holds 16 reactions and 21 genes.

1. ATP:2-deoxy-5-hydroxymethylcytidine-5-diphosphate phosphotransferase (2DOHMC5DPT)
   2-Deoxy-5-hydroxymethylcytidine-5-diphosphate + ATP <=> 2-Deoxy-5-hydroxymethylcytidine-5-triphosphate + ADP  (cytosol)
   Genes: WP_000963846.1

2. Cytosine Deaminase (CSND), EC 3.5.4.1
   cytosine + H2O + H+ => Ammonium + uracil  (cytosol)
   Genes: WP_023219256.1 or SEEM1958_RS02680

3. Pyrimidine-Nucleoside Phosphorylase (Uracil) (PYNP2r), EC 2.4.2.2, 2.4.2.3
   phosphate + Uridine <=> alpha-D-Ribose 1-phosphate + uracil  (cytosol)
   Genes: WP_000045169.1 or SEEM1958_RS24050

4. dCTP aminohydrolase (dUMP-forming) (DCTPAH)
   dCTP + 2 H2O => dUMP + Ammonium + Diphosphate  (cytosol)
   Genes: SEEM1958_RS08750 or WP_000553526.1

5. 5-Nucleotidase (dUMP) (NTD1), EC 3.1.3.5, 3.1.3.89
   dUMP + H2O => Deoxyuridine + phosphate  (cytosol)
   Genes: (SEEM1958_RS23320 or SEEM1958_RS17710 or SEEM1958_RS20245) or (SEEM1958_RS05260 or SEEM1958_RS12660)

6. Dihydropyrimidinase (5, 6-Dihydrouracil) (DHPM1), EC 3.5.2.2
   5,6-dihydrouracil + H2O => N-carbamoyl-beta-alaninate + H+  (cytosol)
   Genes: SEEM1958_RS07215

7. Dihydropyrimidinase (Dihydrothymine) (DHPM2), EC 3.5.2.2
   5,6-dihydrothymine + H2O => 3-Ureidoisobutyrate + H+  (cytosol)
   Genes: SEEM1958_RS07215

8. DUTP Diphosphatase (DUTPDP), EC 3.6.1.-, 3.6.1.23, 3.6.1.9
   dUTP + H2O => dUMP + H+ + Diphosphate  (cytosol)
   Genes: (SEEM1958_RS00575 or WP_000976078.1) or (WP_023181381.1 or SEEM1958_RS03335 or WP_001281933.1)

9. 5-Methylcytosine aminohydrolase (MCSNAH1r), EC 3.5.4.1
   5-Methylcytosine + H2O + H+ => Ammonium + Thymine  (cytosol)
   Genes: WP_023219256.1 or SEEM1958_RS02680

10. Thymidine Phosphorylase (TMDPP), EC 2.4.2.2, 2.4.2.4
   phosphate + Thymidine <=> 2-Deoxy-D-ribose 1-phosphate + Thymine  (cytosol)
   Genes: WP_000477840.1 or SEEM1958_RS20565

11. 5-Nucleotidase (UMP) (NTD2), EC 3.1.3.5
   H2O + UMP => phosphate + Uridine  (cytosol)
   Genes: SEEM1958_RS20245 or SEEM1958_RS17710 or SEEM1958_RS23320

12. 5-Nucleotidase (dCMP) (NTD3), EC 3.1.3.5, 3.1.3.89
   dCMP + H2O => Deoxycytidine + phosphate  (cytosol)
   Genes: SEEM1958_RS17710 or SEEM1958_RS23320 or SEEM1958_RS20245

13. Deoxycytidine Deaminase (DCYTD), EC 3.5.4.5
   Deoxycytidine + H2O + H+ => Deoxyuridine + Ammonium  (cytosol)
   Genes: (WP_000553526.1 or SEEM1958_RS08750) or SEEM1958_RS17480

14. 5-Nucleotidase (CMP) (NTD4), EC 3.1.3.5, 3.1.3.91
   CMP + H2O => Cytidine + phosphate  (cytosol)
   Genes: SEEM1958_RS20245 or SEEM1958_RS23320 or SEEM1958_RS17710

15. Cytidine Deaminase (CYTD), EC 3.5.4.5
   Cytidine + H2O + H+ => Ammonium + Uridine  (cytosol)
   Genes: (WP_000553526.1 or SEEM1958_RS08750) or SEEM1958_RS17480

16. 5-Nucleotidase (dTMP) (NTD5), EC 3.1.3.35, 3.1.3.5, 3.1.3.89
   dTMP + H2O => phosphate + Thymidine  (cytosol)
   Genes: SEEM1958_RS17710 or SEEM1958_RS23320 or SEEM1958_RS20245